# Thiamine metabolism - Streptococcus ilei I-G2
KEGG pathway sig00730
Organism: Streptococcus ilei I-G2 (Prokaryotes > Bacteria > Bacilli > Streptococcus)
The steps and any description are KEGG's general ones. This genome's genes are matched to them by orthology.
Class: Metabolism > Metabolism of cofactors and vitamins

[Reactions]
* Adenylyl-[sulfur-carrier protein] => Thiocarboxy-[sulfur-carrier protein]. [Enzyme]-S-sulfanylcysteine + Adenylyl-[sulfur-carrier protein] + Reduced acceptor <=> AMP + Thiocarboxy-[sulfur-carrier protein] + [Enzyme]-cysteine + Acceptor (R07461, EC 2.8.1.4). Catalysed by tRNA uracil 4-sulfurtransferase: N596_01775.
* Thiamine => Thiamin diphosphate. ATP + Thiamine <=> AMP + Thiamin diphosphate (R00619, EC 2.7.6.2). Catalysed by thiamine pyrophosphokinase: N596_06260.
* Thiamin diphosphate => Thiamin triphosphate. Thiamin diphosphate + ADP <=> Thiamin triphosphate + AMP (R11319, EC 2.7.4.3). Catalysed by adenylate kinase: N596_08030.
* [Enzyme]-cysteine + L-Cysteine => [Enzyme]-S-sulfanylcysteine. [Enzyme]-cysteine + L-Cysteine <=> [Enzyme]-S-sulfanylcysteine + L-Alanine (R07460, EC 2.8.1.7). Catalysed by cysteine desulfurase: N596_01770, N596_02255.
